A KEGG organism pathway
Organism: Microbulbifer sp. A4B17 (Prokaryotes > Bacteria > other Gammaproteobacteria > Microbulbifer)
Genes are placed on KEGG's reference pathway by orthology. The organism may not use every step.

## Reaction sequence 1
(1) L-Serine => O-Acetyl-L-serine. L-Serine + Acetyl-CoA <=> O-Acetyl-L-serine + CoA (R00586, EC 2.3.1.30). Catalysed by serine O-acetyltransferase: BTJ40_01755, cysE (BTJ40_17835).
(2) O-Acetyl-L-serine + Hydrogen sulfide => L-Cysteine. O-Acetyl-L-serine + Hydrogen sulfide <=> L-Cysteine + Acetate (R00897, EC 2.5.1.47). Catalysed by cysteine synthase: cysK (BTJ40_20795).

## Reaction sequence 2
(1) Sulfate <=> Adenylyl sulfate. ATP + Sulfate <=> Diphosphate + Adenylyl sulfate (R00529, EC 2.7.7.4). Catalysed by sulfate adenylyltransferase: sat (BTJ40_17050).
(2) Adenylyl sulfate => 3'-Phosphoadenylyl sulfate. ATP + Adenylyl sulfate <=> ADP + 3'-Phosphoadenylyl sulfate (R00509, EC 2.7.1.25). Catalysed by adenylylsulfate kinase: cysC (BTJ40_14160).
(3) 3'-Phosphoadenylyl sulfate => Sulfite. Thioredoxin + 3'-Phosphoadenylyl sulfate <=> Thioredoxin disulfide + Sulfite + Adenosine 3',5'-bisphosphate (R02021, EC 1.8.4.8). Catalysed by phosphoadenosine phosphosulfate reductase: BTJ40_00030.
(4) Sulfite <=> Hydrogen sulfide. Hydrogen sulfide + 3 NADP+ + 3 H2O <=> Sulfite + 3 NADPH + 3 H+ (R00858, EC 1.8.1.2). Catalysed by sulfite reductase (NADPH) hemoprotein beta-component: BTJ40_09770.

## Reaction sequence 3 (genes listed for only part of it)
(1) S,S-Dimethyl-beta-propiothetin => 3-(Methylthio)propanoate. Reaction R10333. No gene is listed for this step.
(2) 3-(Methylthio)propanoate => 3-(Methylthio)propanoyl-CoA. ATP + 3-(Methylthio)propanoate + CoA <=> AMP + Diphosphate + 3-(Methylthio)propanoyl-CoA (R10820, EC 6.2.1.44). Catalysed by 3-(methylthio)propionyl---CoA ligase: BTJ40_03330.
(3) 3-(Methylthio)propanoyl-CoA => 3-(Methylthio)acryloyl-CoA. 3-(Methylthio)propanoyl-CoA + Acceptor <=> 3-(Methylthio)acryloyl-CoA + Reduced acceptor (R11130, EC 1.3.99.41). Catalysed by 3-(methylsulfanyl)propanoyl-CoA dehydrogenase: BTJ40_02055, BTJ40_08270.
(4) 3-(Methylthio)acryloyl-CoA => Methanethiol + Acetaldehyde. Reaction R10936. No gene is listed for this step.

## Further reactions
3'-Phosphoadenylyl sulfate => Adenylyl sulfate. 3'-Phosphoadenylyl sulfate + H2O <=> Adenylyl sulfate + Orthophosphate (R00508, EC 3.1.3.7). Catalysed by 3'(2'), 5'-bisphosphate nucleotidase: cysQ (BTJ40_20790).
O-Succinyl-L-homoserine + Hydrogen sulfide => Succinate + L-Homocysteine. O-Succinyl-L-homoserine + Hydrogen sulfide <=> L-Homocysteine + Succinate (R01288, EC 2.5.1.-). Catalysed by O-succinylhomoserine sulfhydrylase: BTJ40_07180.
Thiosulfate => Sulfite. Thiosulfate + Cyanide ion <=> Sulfite + Thiocyanate (R01931, EC 2.8.1.1). Catalysed by thiosulfate/3-mercaptopyruvate sulfurtransferase: BTJ40_01370, BTJ40_13025.
L-Homoserine => O-Succinyl-L-homoserine. Succinyl-CoA + L-Homoserine <=> CoA + O-Succinyl-L-homoserine (R01777, EC 2.3.1.46). Catalysed by homoserine O-acetyltransferase/O-succinyltransferase: BTJ40_01170.

Name of this pathway: Sulfur metabolism - Microbulbifer sp. A4B17
KEGG pathway mii00920
Class: Metabolism > Energy metabolism

Sulfur is an essential element for life and the metabolism of organic sulfur compounds plays an important role in the global sulfur cycle. Sulfur occurs in various oxidation states ranging from +6 in sulfate to -2 in sulfide (H2S). Sulfate reduction can occur in both an energy consuming assimilatory pathway and an energy producing dissimilatory pathway. The assimilatory pathway, which is found in a wide range of organisms, produces reduced sulfur compounds for the biosynthesis of S-containing amino acids and does not lead to direct excretion of sulfide. In the dissimilatory pathway, which is restricted to obligatory anaerobic bacterial and archaeal lineages, sulfate (or sulfur) is the terminal electron acceptor of the respiratory chain producing large quantities of inorganic sulfide. Both pathways start from the activation of sulfate by reaction with ATP to form adenylyl sulfate (APS). In the assimilatory pathway APS is converted to 3'-phosphoadenylyl sulfate (PAPS) and then reduced to sulfite, and sulfite is further reduced to sulfide by the assimilatory sulfite reductase. In the dissimilatory pathway APS is directly reduced to sulfite, and sulfite is further reduced to sulfide by the dissimilatory sulfite reductase. The capacity for oxidation of sulfur is quite widespread among bacteria and archaea, comprising phototrophs and chemolithoautotrophs. The SOX (sulfur-oxidation) system is a well-known sulfur oxidation pathway and is found in both photosynthetic and non-photosynthetic sulfur-oxidizing bacteria. Green sulfur bacteria and purple sulfur bacteria carry out anoxygenic photosynthesis with reduced sulfur compounds such as sulfide and elemental sulfur, as well as thiosulfate (in some species with the SOX system), as the electron donor for photoautotrophic growth. In some chemolithoautotrophic sulfur oxidizers (such as Thiobacillus denitrificans), it has been suggested that dissimilatory sulfur reduction enzymes operate in the reverse direction, forming a sulfur oxidation pathway from sulfite to APS and then to sulfate.

## Modules complete in this genome
Cysteine biosynthesis, serine => cysteine (M00021)
